# De Novo Triacylglycerol Biosynthesis TG(20:0/i-13:0/i-13:0) (SMP0034117, PW035019)

Organism: Homo sapiens
Category: Metabolic

## Summary
A triglyceride (TG, triacylglycerol, TAG, or triacylglyceride) is an ester derived from glycerol and three fatty acids. Triglycerides are the main constituents of body fat in humans and other animals, as well as vegetable fat. They are also present in the blood to enable the bidirectional transference of adipose fat and blood glucose from the liver, and are a major component of human skin oils. (Wikipedia) De novo biosynthesis of triglycerides is also known as the phosphatidic acid pathway, and it is mainly associated with the liver and adipose tissue. All membrane-localized enzymes are coloured dark green in the image. First, dihydroxyacetone phosphate (or glycerone phosphate) from glycolysis is used by the cytosolic enzyme glycerol-3-phosphate dehydrogenase [NAD(+)] to synthesize sn-glycerol 3-phosphate. Second, the mitochondrial outer membrane enzyme glycerol-3-phosphate acyltransferase esterifies an acyl-group to the sn-1 position of sn-glycerol 3-phosphate to form 1-acyl-sn-glycerol 3-phosphate (lysophosphatidic acid or LPA). The next three steps are localized to the endoplasmic reticulum membrane. The enzyme 1-acyl-sn-glycerol-3-phosphate acyltransferase converts LPA into phosphatidic acid (1,2-diacyl-sn-glycerol 3-phosphate) by esterifying an acyl-group to the sn-2 position of the glycerol backbone. Next, magnesium-dependent phosphatidate phosphatase catalyzes the conversion of phosphatidic acid into diacylglycerol. Last, the enzyme diacylglycerol O-acyltransferase synthesizes triacylglycerol from diacylglycerol and a fatty acyl-CoA.

## Proteins
Glycerol-3-phosphate acyltransferase 1, mitochondrial (GPAM, Q9HCL2); Glycerol-3-phosphate dehydrogenase [NAD(+)], cytoplasmic (GPD1, P21695); 1-acyl-sn-glycerol-3-phosphate acyltransferase alpha (AGPAT1, Q99943); Diacylglycerol O-acyltransferase 1 (DGAT1, O75907); Phosphatidate phosphatase LPIN1 (LPIN1, Q14693)

## Metabolites
Coenzyme A; DG(20:0/i-13:0/0:0); Dihydroxyacetone phosphate; Eicosanoyl-CoA; Glycerol 3-phosphate; Hydrogen Ion; Isotridecanoyl-CoA; LPA(20:0/0:0); NAD; NADH; PA(20:0/i-13:0); Phosphate; TG(20:0/i-13:0/i-13:0); Water

## Reactions and transport
1. NADH + Dihydroxyacetone phosphate + Hydrogen Ion => NAD + Glycerol 3-phosphate; catalyst: Glycerol-3-phosphate dehydrogenase [NAD(+)], cytoplasmic (GPD1)
2. Eicosanoyl-CoA + Glycerol 3-phosphate => Coenzyme A + LPA(20:0/0:0); catalyst: Glycerol-3-phosphate acyltransferase 1, mitochondrial (GPAM)
3. LPA(20:0/0:0) + Isotridecanoyl-CoA => Coenzyme A + PA(20:0/i-13:0); catalyst: 1-acyl-sn-glycerol-3-phosphate acyltransferase alpha (AGPAT1)
4. Water + PA(20:0/i-13:0) => DG(20:0/i-13:0/0:0) + Phosphate; catalyst: Phosphatidate phosphatase LPIN1 (LPIN1)
5. DG(20:0/i-13:0/0:0) + Isotridecanoyl-CoA => Coenzyme A + TG(20:0/i-13:0/i-13:0); catalyst: Diacylglycerol O-acyltransferase 1 (DGAT1)

## Linked pathways
Glycolysis via Dihydroxyacetone phosphate

## References
PMID 18238778, PMID 21873652, PMID 16214399, PMID 8944226, PMID 24549054, PMID 7772607, PMID 14702039, PMID 17974005